Methionine Metabolism in an organism or community that the file does not name
Subsystem of 100_or_mb1_mdr_rdr_dp_mb2_lib_bz_fix (JorgeAEP/JorgeEspejel_MasterThesis), a genome-scale metabolic model of an organism or community that the file does not name. It holds 21 reactions and 26 genes.
The model file names no subsystems; reactions are grouped by the subsystem or pathway that their identifiers have in BiGG, VMH, KEGG or MetaCyc, so a group may be only a fragment of its pathway.

reaction | equation | compartment | EC | gene rule | PMID
Homoserine O trans acetylase | Acetyl-CoA + L-Homoserine -> O Acetyl L homoserine + Coenzyme A | cytosol | 2.3.1.31 | DNMBOK_01013 or DNMBOK_01016 | -
O acetylhomoserine  thiol  lyase | O Acetyl L homoserine + Hydrogen sulfide -> Acetate + H+ + L-Homocysteine | cytosol | 2.5.1.49 | DNMBOK_00222 or DNMBOK_01013 or DNMBOK_01019 | -
Metb1 (rev) | O Acetyl L homoserine + L-Cysteine <-> Acetate + L-Cystathionine + H+ | cytosol | 2.5.1.48 | DNMBOK_00222 | -
Cystathionine g lyase | L-Cystathionine + H2O -> 2-Oxobutanoate + L-Cysteine + Ammonium | cytosol | 4.4.1.1 | DNMBOK_00222 | -
O-succinylhomoserine lyase (L-cysteine) | L-Cysteine + O-Succinyl-L-homoserine -> L-Cystathionine + H+ + Succinate | cytosol | 2.5.1.48 | DNMBOK_00222 or DNMBOK_01013 | -
Cystathionine b-lyase | L-Cystathionine + H2O -> L-Homocysteine + Ammonium + Pyruvate | cytosol | 4.4.1.8 | DNMBOK_00222 or DNMBOK_01776 | -
Adenosylhomocysteinase | S-Adenosyl-L-homocysteine + H2O <-> Adenosine + L-Homocysteine | cytosol | 3.3.1.1 | DNMBOK_01107 | -
Cystathionine beta synthase | L-Homocysteine + L-Serine -> L-Cystathionine + H2O | cytosol | 4.2.1.22 | DNMBOK_01544 or DNMBOK_02225 | -
Homocysteine S-methyltransferase | S-Adenosyl-L-methionine + L-Homocysteine -> S-Adenosyl-L-homocysteine + H+ + L-Methionine | cytosol | 2.1.1.10 | DNMBOK_01341 or DNMBOK_01445 | -
Cytosine 5 methyltransferase | S-Adenosyl-L-methionine + Cytosine <-> 5-Methylcytosine + S-Adenosyl-L-homocysteine + H+ | cytosol | 2.1.1.37 | DNMBOK_02899 | -
Methionine adenosyltransferase | ATP + H2O + L-Methionine -> S-Adenosyl-L-methionine + Phosphate + Diphosphate | cytosol | 2.5.1.6 | DNMBOK_01010 | -
Methionine g lyase | H2O + L-Methionine -> 2-Oxobutanoate + Methanethiol + Ammonium | cytosol | 4.4.1.11 | DNMBOK_00222 or DNMBOK_01019 | -
Methionine oxidation (spontaneous) | Hydrogen peroxide + L-Methionine -> H2O + L-Methionine Sulfoxide | cytosol | - | none (spontaneous) | -
L-methionine-S-oxide reductase | L-Methionine Sulfoxide + Reduced thioredoxin -> H2O + L-Methionine + Oxidized thioredoxin | cytosol | 1.8.4.13, 1.8.4.14 | DNMBOK_00849 or DNMBOK_01154 or DNMBOK_02467 or DNMBOK_02639 or DNMBOK_03148 or DNMBOK_04739 or DNMBOK_04919 or (DNMBOK_00849 and DNMBOK_00966) or (DNMBOK_00849 and DNMBOK_04739) or (DNMBOK_00966 and DNMBOK_01154) or (DNMBOK_00966 and DNMBOK_02467) or (DNMBOK_01154 and DNMBOK_04739) | -
Methionine oxidation 2 (spontaneous) | Hydrogen peroxide + L-Methionine -> H2O + L-methionine-R-sulfoxide | cytosol | - | none (spontaneous) | -
L-methionine-R-sulfoxide reductase | L-methionine-R-sulfoxide + Reduced thioredoxin -> H2O + L-Methionine + Oxidized thioredoxin | cytosol | 1.8.4.14 | DNMBOK_00849 or DNMBOK_01154 or DNMBOK_02467 or DNMBOK_02639 or DNMBOK_04738 or DNMBOK_04918 or (DNMBOK_00849 and DNMBOK_00966) or (DNMBOK_00849 and DNMBOK_04738) or (DNMBOK_00966 and DNMBOK_01154) or (DNMBOK_00966 and DNMBOK_02467) or (DNMBOK_01154 and DNMBOK_04738) | -
MS_1 | L-Homocysteine + 5 Methyltetrahydropteroyltri L glutamate C25H36N8O12 <-> Tetrahydropteroyltri L glutamate C24H34N8O12 + L-Methionine | cytosol | - | DNMBOK_02439 | -
Methionine synthase | 5-Methyltetrahydrofolate + L-Homocysteine -> H+ + L-Methionine + 5,6,7,8-Tetrahydrofolate | cytosol | 2.1.1.13 | DNMBOK_01035 or DNMBOK_01045 or DNMBOK_01445 or DNMBOK_02796 | -
5 methyltetrahydropteroyltriglutamate homocysteine S methyltransferase | L-Homocysteine + 5 Methyltetrahydropteroyltri L glutamate C25H36N8O12 -> L-Methionine + Tetrahydropteroyltri L glutamate C24H34N8O12 | cytosol | 2.1.1.14 | DNMBOK_01045 | -
O succinylhomoserine lyase  H2S | Hydrogen sulfide + O-Succinyl-L-homoserine <-> L-Homocysteine + Succinate + H+ | cytosol | 2.5.1.-, 2.5.1.48 | DNMBOK_01019 or DNMBOK_00222 or DNMBOK_01013 | -
O succinylhomoserine lyase  elimination   reversible | H2O + O-Succinyl-L-homoserine -> 2-Oxobutanoate + H+ + Ammonium + Succinate | cytosol | 2.5.1.48, 4.2.99.9 | DNMBOK_00222 | -

Genes: DNMBOK_01107, DNMBOK_00222, DNMBOK_01013, DNMBOK_01019, DNMBOK_01776, DNMBOK_01544, DNMBOK_02225, DNMBOK_02899, DNMBOK_01341, DNMBOK_01445, DNMBOK_01016, DNMBOK_01010, DNMBOK_01035, DNMBOK_01045, DNMBOK_02796, DNMBOK_00849, DNMBOK_01154, DNMBOK_02467, DNMBOK_02639, DNMBOK_03148, DNMBOK_04739, DNMBOK_04919, DNMBOK_00966, DNMBOK_04738, DNMBOK_04918, DNMBOK_02439